One subsystem of blankName (saracardoso/Metabolic_Models), a genome-scale metabolic model of Homo sapiens: 4034 reactions and 586 genes (part 12 of 20).

2245. Glucose Transport via Membrane Vesicle, EC 3.2.1.31
   glucose [endoplasmic reticulum] → glucose [extracellular]
   Evidence: PMID 11882499 Closed in the default model.

2246. MAR08884
   glucose [extracellular] + 2 Na+ [extracellular] → glucose [cytosol] + 2 Na+ [cytosol]
   Genes: SLC5A1 Closed in the default model.

2247. Transport of D-Glucose  via Proton Symport, EC 3.2.1.50
   glucose [extracellular] + 2 H+ [extracellular] ⇌ glucose [cytosol] + 2 H+ [cytosol]
   Genes: SLC5A1
   Evidence: PMID 11024018, 11034615, 12748858, 2490366, 8063771

2248. Transport of D-Glucose from Extracellular Space to Cytosol of Mucosal Cells in Small Intestine
   ATP [cytosol] + glucose [extracellular] + H2O [cytosol] + 2 Na+ [extracellular] → ADP [cytosol] + glucose [cytosol] + H+ [cytosol] + 2 Na+ [cytosol] + Pi [cytosol]
   Genes: SLC5A1
   Evidence: PMID 20522896, 14642859 Closed in the default model.

2249. MAR08908
   H+ [cytosol] + L-iduronic acid [cytosol] ⇌ H+ [lysosome] + L-iduronic acid [lysosome]
   Genes: SLC17A5

2250. MAR09672
   fatty acid pool [lysosome] → fatty acid pool [cytosol]

2251. MAR08720
   fatty acid pool [cytosol] → fatty acid pool [extracellular] Closed in the default model.

2252. fatty acid pool transport (Cytosol to Peroxisome)
   fatty acid pool [cytosol] ⇌ fatty acid pool [peroxisome]

2253. MAR00612
   CDP-diacylglycerol-LD-PI pool [lysosome] → CDP-diacylglycerol-LD-PI pool [endoplasmic reticulum]

2254. MAR04961
   N-acetylglucosamine [lysosome] → N-acetylglucosamine [endoplasmic reticulum]
   Evidence: PMID 3988731, 6706970, 7050120 Closed in the default model.

2255. MAR05250
   PI pool [lysosome] → PI pool [endoplasmic reticulum]

2256. MAR05251
   PC-LD pool [lysosome] → PC-LD pool [endoplasmic reticulum]

2257. MAR00461
   PC-LD pool [cytosol] ⇌ PC-LD pool [endoplasmic reticulum]
   Genes: PCTP

2258. MAR05252
   PE-LD pool [lysosome] → PE-LD pool [endoplasmic reticulum]

2259. Transport of Lysophosphatidylethanolamine
   2 PE-LD pool [cytosol] ⇌ 2 PE-LD pool [endoplasmic reticulum]
   Genes: FABP1
   Evidence: PMID 9555061, 18511927, 9054409, 9082452, 19019918

2260. MAR05253
   PS-LD pool [lysosome] → PS-LD pool [endoplasmic reticulum]

2261. MAR00466
   PS-LD pool [cytosol] ⇌ PS-LD pool [endoplasmic reticulum]

2262. MAR05255
   2-lysolecithin pool [lysosome] → 2-lysolecithin pool [endoplasmic reticulum]

2263. MAR00462
   2-lysolecithin pool [cytosol] ⇌ 2-lysolecithin pool [endoplasmic reticulum]

2264. MAR09738
   (10Z)-heptadecenoic acid [lysosome] → (10Z)-heptadecenoic acid [cytosol] Closed in the default model.

2265. MAR09739
   (11Z,14Z)-eicosadienoic acid [lysosome] → (11Z,14Z)-eicosadienoic acid [cytosol] Closed in the default model.

2266. MAR09740
   (11Z,14Z,17Z)-eicosatrienoic acid [lysosome] → (11Z,14Z,17Z)-eicosatrienoic acid [cytosol] Closed in the default model.

2267. MAR09741
   (13Z)-eicosenoic acid [lysosome] → (13Z)-eicosenoic acid [cytosol] Closed in the default model.

2268. MAR09742
   (13Z)-octadecenoic acid [lysosome] → (13Z)-octadecenoic acid [cytosol] Closed in the default model.

2269. MAR09743
   (13Z,16Z)-docosadienoic acid [lysosome] → (13Z,16Z)-docosadienoic acid [cytosol] Closed in the default model.

2270. MAR09744
   (4Z,7Z,10Z,13Z,16Z)-DPA [lysosome] → (4Z,7Z,10Z,13Z,16Z)-DPA [cytosol] Closed in the default model.

2271. MAR09745
   (6Z,9Z)-octadecadienoic acid [lysosome] → (6Z,9Z)-octadecadienoic acid [cytosol] Closed in the default model.

2272. MAR09746
   (6Z,9Z,12Z,15Z,18Z)-TPA [lysosome] → (6Z,9Z,12Z,15Z,18Z)-TPA [cytosol] Closed in the default model.

2273. MAR09747
   (6Z,9Z,12Z,15Z,18Z,21Z)-THA [lysosome] → (6Z,9Z,12Z,15Z,18Z,21Z)-THA [cytosol] Closed in the default model.

2274. MAR09748
   (7Z)-octadecenoic acid [lysosome] → (7Z)-octadecenoic acid [cytosol] Closed in the default model.

2275. MAR09749
   (7Z)-tetradecenoic acid [lysosome] → (7Z)-tetradecenoic acid [cytosol] Closed in the default model.

2276. MAR09750
   (9E)-tetradecenoic acid [lysosome] → (9E)-tetradecenoic acid [cytosol] Closed in the default model.

2277. MAR09751
   (9Z,12Z,15Z,18Z)-TTA [lysosome] → (9Z,12Z,15Z,18Z)-TTA [cytosol] Closed in the default model.

2278. MAR09752
   (9Z,12Z,15Z,18Z,21Z)-TPA [lysosome] → (9Z,12Z,15Z,18Z,21Z)-TPA [cytosol] Closed in the default model.

2279. MAR09753
   10,13,16,19-docosatetraenoic acid [lysosome] → 10,13,16,19-docosatetraenoic acid [cytosol] Closed in the default model.

2280. MAR09754
   10,13,16-docosatriynoic acid [lysosome] → 10,13,16-docosatriynoic acid [cytosol] Closed in the default model.

2281. MAR09755
   12,15,18,21-tetracosatetraenoic acid [lysosome] → 12,15,18,21-tetracosatetraenoic acid [cytosol] Closed in the default model.

2282. MAR09756
   13,16,19-docosatrienoic acid [lysosome] → 13,16,19-docosatrienoic acid [cytosol] Closed in the default model.

2283. MAR09757
   7-palmitoleic acid [lysosome] → 7-palmitoleic acid [cytosol] Closed in the default model.

2284. MAR09758
   8,11-eicosadienoic acid [lysosome] → 8,11-eicosadienoic acid [cytosol] Closed in the default model.

2285. MAR09759
   9-eicosenoic acid [lysosome] → 9-eicosenoic acid [cytosol] Closed in the default model.

2286. MAR09760
   9-heptadecylenic acid [lysosome] → 9-heptadecylenic acid [cytosol] Closed in the default model.

2287. MAR09761
   adrenic acid [lysosome] → adrenic acid [cytosol] Closed in the default model.

2288. MAR09762
   arachidonate [lysosome] → arachidonate [cytosol] Closed in the default model.

2289. MAR09763
   behenic acid [lysosome] → behenic acid [cytosol] Closed in the default model.

2290. MAR09764
   cerotic acid [lysosome] → cerotic acid [cytosol] Closed in the default model.

2291. MAR09765
   cis-cetoleic acid [lysosome] → cis-cetoleic acid [cytosol] Closed in the default model.

2292. MAR09766
   cis-erucic acid [lysosome] → cis-erucic acid [cytosol] Closed in the default model.

2293. MAR09767
   cis-gondoic acid [lysosome] → cis-gondoic acid [cytosol] Closed in the default model.

2294. MAR09768
   cis-vaccenic acid [lysosome] → cis-vaccenic acid [cytosol] Closed in the default model.

2295. MAR09769
   DHA [lysosome] → DHA [cytosol] Closed in the default model.

2296. MAR09770
   dihomo-gamma-linolenate [lysosome] → dihomo-gamma-linolenate [cytosol] Closed in the default model.

2297. MAR09771
   DPA [lysosome] → DPA [cytosol] Closed in the default model.

2298. MAR09772
   eicosanoate [lysosome] → eicosanoate [cytosol] Closed in the default model.

2299. MAR09773
   elaidate [lysosome] → elaidate [cytosol] Closed in the default model.

2300. MAR09774
   EPA [lysosome] → EPA [cytosol] Closed in the default model.

2301. MAR09775
   gamma-linolenate [lysosome] → gamma-linolenate [cytosol] Closed in the default model.

2302. MAR09776
   henicosanoic acid [lysosome] → henicosanoic acid [cytosol] Closed in the default model.

2303. MAR09777
   lauric acid [lysosome] → lauric acid [cytosol] Closed in the default model.

2304. MAR09778
   lignocerate [lysosome] → lignocerate [cytosol] Closed in the default model.

2305. MAR09779
   linoleate [lysosome] → linoleate [cytosol] Closed in the default model.

2306. MAR09780
   linolenate [lysosome] → linolenate [cytosol] Closed in the default model.

2307. MAR09781
   margaric acid [lysosome] → margaric acid [cytosol] Closed in the default model.

2308. MAR09782
   mead acid [lysosome] → mead acid [cytosol] Closed in the default model.

2309. MAR09783
   myristic acid [lysosome] → myristic acid [cytosol] Closed in the default model.

2310. MAR09784
   nervonic acid [lysosome] → nervonic acid [cytosol] Closed in the default model.

2311. MAR00339
   ATP [cytosol] + H2O [cytosol] + nervonic acid [cytosol] → ADP [cytosol] + H+ [cytosol] + nervonic acid [extracellular] + Pi [cytosol]
   Genes: ABCA1

2312. MAR00336
   nervonic acid [extracellular] → nervonic acid [cytosol]
   Genes: SLC27A6 or FABP3 or SLC27A1 or CD36 or SLC27A3 or FABP2 or FABP1 or FABP7 or FABP5 or SLC27A4 or FABP6 or FABP4 or FABP12 or FABP9

2313. MAR08947, EC 6.2.1.-
   Na+ [extracellular] + nervonic acid [extracellular] → Na+ [cytosol] + nervonic acid [cytosol]
   Genes: SLC27A6 or SLC27A1 or SLC27A3 or SLC27A4 Closed in the default model.

2314. Transport of 15-Tetracosenoate, Diffusion
   ATP [cytosol] + H2O [cytosol] + nervonic acid [extracellular] → ADP [cytosol] + H+ [cytosol] + nervonic acid [cytosol] + Pi [cytosol]
   Genes: SLC27A5 or SLC27A6 or SLC27A1 or SLC27A2 or SLC27A3 or SLC27A4
   Evidence: PMID 16868315, 17901542, 16357361, 17495600 Closed in the default model.

2315. MAR09785
   nonadecylic acid [lysosome] → nonadecylic acid [cytosol] Closed in the default model.

2316. MAR00281
   ATP [cytosol] + H2O [cytosol] + nonadecylic acid [cytosol] → ADP [cytosol] + H+ [cytosol] + nonadecylic acid [extracellular] + Pi [cytosol]
   Genes: ABCA1

2317. MAR00278
   nonadecylic acid [extracellular] → nonadecylic acid [cytosol]
   Genes: SLC27A6 or FABP3 or SLC27A1 or CD36 or SLC27A3 or FABP2 or FABP1 or FABP7 or FABP5 or SLC27A4 or FABP6 or FABP4 or FABP12 or FABP9

2318. MAR09786
   oleate [lysosome] → oleate [cytosol] Closed in the default model.

2319. MAR00265
   ATP [cytosol] + H2O [cytosol] + oleate [cytosol] → ADP [cytosol] + H+ [cytosol] + oleate [extracellular] + Pi [cytosol]
   Genes: ABCA1
   Evidence: PMID 16858612

2320. MAR00262
   oleate [extracellular] → oleate [cytosol]
   Genes: SLC27A6 or FABP3 or SLC27A1 or CD36 or SLC27A3 or FABP2 or FABP1 or FABP7 or FABP5 or SLC27A4 or FABP6 or FABP4 or FABP12 or FABP9
   Evidence: PMID 12883891, 12856180, 11023036, 1554704, 18021224, 4553030, 793184, 8725559, 8781017, 12739169

2321. Transport of Octadecenoyl Coeznyme A into the Enterocytes
   2 oleate [cytosol] → 2 oleate [endoplasmic reticulum]
   Genes: FABP1
   Evidence: PMID 9555061, 18511927, 9054409, 9082452, 19019918 Closed in the default model.

2322. MAR08940, EC 6.2.1.-
   Na+ [extracellular] + oleate [extracellular] → Na+ [cytosol] + oleate [cytosol]
   Genes: SLC27A6 or SLC27A1 or SLC27A3 or SLC27A4 Closed in the default model.

2323. Uptake of Octadecenoate
   ATP [cytosol] + CoA [cytosol] + oleate [extracellular] → AMP [cytosol] + oleoyl-CoA [cytosol] + PPi [cytosol]
   Genes: SLC27A4
   Evidence: PMID 10518211, 20086080, 12856180, 26635907 Closed in the default model.

2324. Fatty Acid Intracellular Transport
   oleoyl-CoA [cytosol] ⇌ oleoyl-CoA [peroxisome]

2325. Postulated Transport Reaction, EC 2.3.1.86
   oleoyl-CoA [cytosol] ⇌ oleoyl-CoA [mitochondria]

2326. MAR09787
   omega-3-arachidonic acid [lysosome] → omega-3-arachidonic acid [cytosol] Closed in the default model.

2327. MAR00359
   ATP [cytosol] + H2O [cytosol] + omega-3-arachidonic acid [cytosol] → ADP [cytosol] + H+ [cytosol] + omega-3-arachidonic acid [extracellular] + Pi [cytosol]
   Genes: ABCA1

2328. MAR00356
   omega-3-arachidonic acid [extracellular] → omega-3-arachidonic acid [cytosol]
   Genes: SLC27A6 or FABP3 or SLC27A1 or CD36 or SLC27A3 or FABP2 or FABP1 or FABP7 or FABP5 or SLC27A4 or FABP6 or FABP4 or FABP12 or FABP9

2329. MAR09788
   palmitate [lysosome] → palmitate [cytosol] Closed in the default model.

2330. MAR09789
   palmitolate [lysosome] → palmitolate [cytosol] Closed in the default model.

2331. MAR09790
   pentadecylic acid [lysosome] → pentadecylic acid [cytosol] Closed in the default model.

2332. MAR00215
   ATP [cytosol] + H2O [cytosol] + pentadecylic acid [cytosol] → ADP [cytosol] + H+ [cytosol] + pentadecylic acid [extracellular] + Pi [cytosol]
   Genes: ABCA1

2333. MAR00212
   pentadecylic acid [extracellular] → pentadecylic acid [cytosol]
   Genes: SLC27A6 or FABP3 or SLC27A1 or CD36 or SLC27A3 or FABP2 or FABP1 or FABP7 or FABP5 or SLC27A4 or FABP6 or FABP4 or FABP12 or FABP9

2334. MAR09791
   physeteric acid [lysosome] → physeteric acid [cytosol] Closed in the default model.

2335. MAR00211
   ATP [cytosol] + H2O [cytosol] + physeteric acid [cytosol] → ADP [cytosol] + H+ [cytosol] + physeteric acid [extracellular] + Pi [cytosol]
   Genes: ABCA1

2336. MAR00208
   physeteric acid [extracellular] → physeteric acid [cytosol]
   Genes: SLC27A6 or FABP3 or SLC27A1 or CD36 or SLC27A3 or FABP2 or FABP1 or FABP7 or FABP5 or SLC27A4 or FABP6 or FABP4 or FABP12 or FABP9

2337. MAR09792
   stearate [lysosome] → stearate [cytosol] Closed in the default model.

2338. MAR00253
   ATP [cytosol] + H2O [cytosol] + stearate [cytosol] → ADP [cytosol] + H+ [cytosol] + Pi [cytosol] + stearate [extracellular]
   Genes: ABCA1
   Evidence: PMID 16858612

2339. MAR00248
   stearate [extracellular] → stearate [cytosol]
   Genes: SLC27A6 or FABP3 or SLC27A1 or CD36 or SLC27A3 or FABP2 or FABP1 or FABP7 or FABP5 or SLC27A4 or FABP6 or FABP4 or FABP12 or FABP9
   Evidence: PMID 12883891, 12856180, 11023036, 1554704, 18021224, 4553030, 793184, 8725559, 8781017, 12739169 Closed in the default model.

2340. MAR08941, EC 6.2.1.-
   Na+ [extracellular] + stearate [extracellular] → Na+ [cytosol] + stearate [cytosol]
   Genes: SLC27A6 or SLC27A1 or SLC27A3 or SLC27A4 Closed in the default model.

2341. Uptake of Octadecanoate (N-C18:0)
   ATP [cytosol] + CoA [cytosol] + stearate [extracellular] → AMP [cytosol] + PPi [cytosol] + stearoyl-CoA [cytosol]
   Evidence: PMID 10518211, 20086080, 12856180, 26635907 Closed in the default model.

2342. Fatty Acid Intracellular Transport, EC 2.4.99.7
   stearoyl-CoA [cytosol] → stearoyl-CoA [peroxisome] Closed in the default model.

2343. Transport of Stearoyl Coenzyme A from Cytosol to Peroxisomes
   ATP [cytosol] + H2O [cytosol] + stearoyl-CoA [cytosol] → ADP [cytosol] + H+ [cytosol] + Pi [cytosol] + stearoyl-CoA [peroxisome]
   Genes: ABCD1 Closed in the default model.

2344. MAR09793
   stearidonic acid [lysosome] → stearidonic acid [cytosol]
   Genes: SLC27A5 Closed in the default model.

2345. MAR00355
   ATP [cytosol] + H2O [cytosol] + stearidonic acid [cytosol] → ADP [cytosol] + H+ [cytosol] + Pi [cytosol] + stearidonic acid [extracellular]
   Genes: ABCA1

2346. MAR00352
   stearidonic acid [extracellular] → stearidonic acid [cytosol]
   Genes: SLC27A6 or FABP3 or SLC27A1 or CD36 or SLC27A3 or FABP2 or FABP1 or FABP7 or FABP5 or SLC27A4 or FABP6 or FABP4 or FABP12 or FABP9

2347. MAR09794
   tricosanoic acid [lysosome] → tricosanoic acid [cytosol] Closed in the default model.

2348. MAR00329
   ATP [cytosol] + H2O [cytosol] + tricosanoic acid [cytosol] → ADP [cytosol] + H+ [cytosol] + Pi [cytosol] + tricosanoic acid [extracellular]
   Genes: ABCA1

2349. MAR00326
   tricosanoic acid [extracellular] → tricosanoic acid [cytosol]
   Genes: SLC27A6 or FABP3 or SLC27A1 or CD36 or SLC27A3 or FABP2 or FABP1 or FABP7 or FABP5 or SLC27A4 or FABP6 or FABP4 or FABP12 or FABP9

2350. MAR09795
   tridecylic acid [lysosome] → tridecylic acid [cytosol] Closed in the default model.

2351. MAR00194
   ATP [cytosol] + H2O [cytosol] + tridecylic acid [cytosol] → ADP [cytosol] + H+ [cytosol] + Pi [cytosol] + tridecylic acid [extracellular]
   Genes: ABCA1

2352. MAR00191
   tridecylic acid [extracellular] → tridecylic acid [cytosol]
   Genes: SLC27A6 or FABP3 or SLC27A1 or CD36 or SLC27A3 or FABP2 or FABP1 or FABP7 or FABP5 or SLC27A4 or FABP6 or FABP4 or FABP12 or FABP9

2353. MAR09796
   ximenic acid [lysosome] → ximenic acid [cytosol] Closed in the default model.

2354. MAR00347
   ATP [cytosol] + H2O [cytosol] + ximenic acid [cytosol] → ADP [cytosol] + H+ [cytosol] + Pi [cytosol] + ximenic acid [extracellular]
   Genes: ABCA1

2355. MAR00344
   ximenic acid [extracellular] → ximenic acid [cytosol]
   Genes: SLC27A6 or FABP3 or SLC27A1 or CD36 or SLC27A3 or FABP2 or FABP1 or FABP7 or FABP5 or SLC27A4 or FABP6 or FABP4 or FABP12 or FABP9

2356. MAR00731
   ceramide pool [cytosol] → ceramide pool [Golgi apparatus]
   Genes: CERT1

2357. MAR00732
   CoA [cytosol] ⇌ CoA [Golgi apparatus]

2358. MAR00918
   UDP-galactose [cytosol] + UMP [Golgi apparatus] ⇌ UDP-galactose [Golgi apparatus] + UMP [cytosol]
   Genes: SLC35A3 or SLC35D2 or SLC35B4 or SLC35D2-HSD17B3

2359. MAR07715
   UMP [cytosol] ⇌ UMP [lysosome]

2360. MAR07204
   UDP-glucuronate [cytosol] + UMP [Golgi apparatus] ⇌ UDP-glucuronate [Golgi apparatus] + UMP [cytosol]

2361. MAR07433
   UDP-N-acetyl-D-galactosamine [cytosol] + UMP [Golgi apparatus] ⇌ UDP-N-acetyl-D-galactosamine [Golgi apparatus] + UMP [cytosol]
   Genes: SLC35A2

2362. MAR07434
   UDP-N-acetylglucosamine [cytosol] + UMP [Golgi apparatus] ⇌ UDP-N-acetylglucosamine [Golgi apparatus] + UMP [cytosol]
   Genes: SLC35D2 or SLC35D2-HSD17B3

2363. MAR04879
   UDP-glucose [cytosol] + UMP [endoplasmic reticulum] ⇌ UDP-glucose [endoplasmic reticulum] + UMP [cytosol]
   Evidence: PMID 9759482

2364. MAR04880
   UDP-glucuronate [cytosol] + UMP [endoplasmic reticulum] ⇌ UDP-glucuronate [endoplasmic reticulum] + UMP [cytosol]
   Genes: SLC35D1
   Evidence: PMID 9759482

2365. MAR08859
   UMP [cytosol] → UMP [endoplasmic reticulum] Closed in the default model.

2366. MAR04881
   UDP-N-acetylglucosamine [cytosol] + UMP [endoplasmic reticulum] → UDP-N-acetylglucosamine [endoplasmic reticulum] + UMP [cytosol]
   Genes: SLC35D2 or SLC35D2-HSD17B3
   Evidence: PMID 12759756, 17466261, 9759482

2367. MAR06385
   UDP-galactose [cytosol] + UMP [endoplasmic reticulum] → UDP-galactose [endoplasmic reticulum] + UMP [cytosol]
   Genes: SLC35A2
   Evidence: PMID 12759756

2368. MAR04892
   H2O [cytosol] ⇌ H2O [Golgi apparatus]

2369. MAR04955
   disialyl-T antigen [Golgi apparatus] → disialyl-T antigen [cytosol] Closed in the default model.

2370. MAR07173
   disialyl-T antigen [cytosol] → disialyl-T antigen [extracellular] Closed in the default model.

2371. MAR07201
   Xyl-L-Ser-[protein] [endoplasmic reticulum] → Xyl-L-Ser-[protein] [Golgi apparatus]

2372. MAR07431
   [protein]-L-serine [cytosol] → [protein]-L-serine [Golgi apparatus] Closed in the default model.

2373. MAR07437
   sialyl-Tn antigen [Golgi apparatus] → sialyl-Tn antigen [cytosol] Closed in the default model.

2374. MAR07184
   sialyl-Tn antigen [cytosol] → sialyl-Tn antigen [extracellular] Closed in the default model.

2375. MAR07693
   CMP [Golgi apparatus] + CMP-N-acetylneuraminate [cytosol] ⇌ CMP [cytosol] + CMP-N-acetylneuraminate [Golgi apparatus]
   Genes: SLC35A1

2376. MAR07740
   PAPS [cytosol] ⇌ PAPS [Golgi apparatus]
   Genes: SLC35B2

2377. MAR07743
   GDP [cytosol] + H+ [cytosol] ⇌ GDP [Golgi apparatus] + H+ [Golgi apparatus]
   Genes: KPNA6 or XPO7 or XPO6

2378. MAR07793
   H+ [cytosol] ⇌ H+ [Golgi apparatus]

2379. MAR08084
   cGMP [cytosol] → cGMP [Golgi apparatus] Closed in the default model.

2380. MAR08086
   cAMP [cytosol] → cAMP [Golgi apparatus] Closed in the default model.

2381. MAR08153
   gal-glcnac-gal-globoside [cytosol] → gal-glcnac-gal-globoside [Golgi apparatus] Closed in the default model.

2382. MAR08157
   sialyl(1,3)-sialyl(2,6)-galactosylgloboside [cytosol] → sialyl(1,3)-sialyl(2,6)-galactosylgloboside [Golgi apparatus] Closed in the default model.

2383. MAR08160
   sialyl(2,3)-sialyl(2,6)-galactosylgloboside [cytosol] → sialyl(2,3)-sialyl(2,6)-galactosylgloboside [Golgi apparatus] Closed in the default model.

2384. MAR08163
   disialylgalactosylgloboside [cytosol] ⇌ disialylgalactosylgloboside [Golgi apparatus]

2385. MAR08195
   beta-GalNAc-globoside [cytosol] → beta-GalNAc-globoside [Golgi apparatus] Closed in the default model.

2386. MAR08199
   alpha-GalNAc-globoside [cytosol] ⇌ alpha-GalNAc-globoside [Golgi apparatus]

2387. MAR08205
   D-galactosyl-N-acylsphingosine [cytosol] → D-galactosyl-N-acylsphingosine [Golgi apparatus] Closed in the default model.

2388. MAR08207
   sulfatide galactocerebroside [cytosol] → sulfatide galactocerebroside [Golgi apparatus] Closed in the default model.

2389. MAR08213
   digalactosylceramidesulfate [cytosol] → digalactosylceramidesulfate [Golgi apparatus] Closed in the default model.

2390. MAR08215
   digalactosylceramide [cytosol] → digalactosylceramide [Golgi apparatus] Closed in the default model.

2391. MAR08222
   fucosyl-galactosylgloboside [cytosol] → fucosyl-galactosylgloboside [Golgi apparatus] Closed in the default model.

2392. MAR08230
   9-O-acetylated-GD3 [cytosol] ⇌ 9-O-acetylated-GD3 [Golgi apparatus]

2393. MAR08232
   9-O-acetylated-GT3 [cytosol] ⇌ 9-O-acetylated-GT3 [Golgi apparatus]

2394. MAR08241
   SM pool [cytosol] ⇌ SM pool [Golgi apparatus]

2395. Vesicle Transport of Sphingomyelin from Golgi to Extracellular
   SM pool [Golgi apparatus] → SM pool [extracellular] Closed in the default model.

2396. Endocytosis of Sphingomyelin
   ATP [lysosome] + H2O [lysosome] + SM pool [extracellular] → ADP [lysosome] + H+ [lysosome] + Pi [lysosome] + SM pool [lysosome] Closed in the default model.

2397. MAR08252
   galgalgalthcrm heparan sulfate [cytosol] → galgalgalthcrm heparan sulfate [Golgi apparatus] Closed in the default model.

2398. MAR08265
   fucacgalfucgalacglcgalgluside heparan sulfate [cytosol] → fucacgalfucgalacglcgalgluside heparan sulfate [Golgi apparatus] Closed in the default model.

2399. MAR08269
   fucgalfucgalacglcgalgluside heparan sulfate [cytosol] → fucgalfucgalacglcgalgluside heparan sulfate [Golgi apparatus] Closed in the default model.

2400. MAR08272
   glycolipid [cytosol] → glycolipid [Golgi apparatus] Closed in the default model.

2401. MAR08282
   galfuc12gal14acglcgalgluside heparan sulfate [cytosol] → galfuc12gal14acglcgalgluside heparan sulfate [Golgi apparatus] Closed in the default model.

2402. MAR08289
   type III A glycolipid [cytosol] → type III A glycolipid [Golgi apparatus] Closed in the default model.

2403. MAR08296
   type IIIAb [cytosol] → type IIIAb [Golgi apparatus] Closed in the default model.

2404. MAR08299
   galfucgalacglcgal14acglcgalgluside heparan sulfate [cytosol] → galfucgalacglcgal14acglcgalgluside heparan sulfate [Golgi apparatus] Closed in the default model.

2405. Blood Group Intracellular Transport, EC 3.2.1.23
   galfucgalacglcgal14acglcgalgluside heparan sulfate [Golgi apparatus] → G00083 [cytosol] Closed in the default model.

2406. MAR09646
   G00083 [cytosol] → G00083 [extracellular] Closed in the default model.

2407. MAR08303
   galgalfucfucgalacglcgalacglcgal14acglcgalgluside heparan sulfate [cytosol] → galgalfucfucgalacglcgalacglcgal14acglcgalgluside heparan sulfate [Golgi apparatus] Closed in the default model.

2408. MAR08310
   fucfucfucgalacglc13galacglcgal14acglcgalgluside heparan sulfate [cytosol] ⇌ fucfucfucgalacglc13galacglcgal14acglcgalgluside heparan sulfate [Golgi apparatus]

2409. MAR08312
   fucfuc132galacglcgal14acglcgalgluside heparan sulfate [cytosol] → fucfuc132galacglcgal14acglcgalgluside heparan sulfate [Golgi apparatus] Closed in the default model.

2410. MAR08314
   fucfucfucgalacglcgal14acglcgalgluside heparan sulfate [cytosol] → fucfucfucgalacglcgal14acglcgalgluside heparan sulfate [Golgi apparatus] Closed in the default model.

2411. MAR08320
   IV3Neu5Ac,III4Fuc-Lc4Cer [cytosol] ⇌ IV3Neu5Ac,III4Fuc-Lc4Cer [Golgi apparatus]

2412. MAR08323
   lacto-N-fucopentaosyl-III-ceramide [cytosol] → lacto-N-fucopentaosyl-III-ceramide [Golgi apparatus] Closed in the default model.

2413. MAR08328
   3,8-LD1 [cytosol] → 3,8-LD1 [Golgi apparatus] Closed in the default model.

2414. MAR08335
   III3Fuc-nLc6Cer [cytosol] → III3Fuc-nLc6Cer [Golgi apparatus] Closed in the default model.

2415. MAR08338
   VI3NeuAc-nLc6Cer [cytosol] → VI3NeuAc-nLc6Cer [Golgi apparatus] Closed in the default model.

2416. MAR08793
   PAP [Golgi apparatus] → PAP [cytosol]

2417. MAR08834
   Pi [Golgi apparatus] → Pi [cytosol]

2418. MAR08874
   IV3NeuAc,III3Fuc-nLc4Cer [cytosol] → IV3NeuAc,III3Fuc-nLc4Cer [Golgi apparatus] Closed in the default model.

2419. MAR08880
   GD1beta [cytosol] → GD1beta [Golgi apparatus] Closed in the default model.

2420. MAR08882
   GD1c [cytosol] ⇌ GD1c [Golgi apparatus]

2421. MAR08895
   GP1calpha [cytosol] → GP1calpha [Golgi apparatus] Closed in the default model.

2422. MAR08897
   GP1c [cytosol] → GP1c [Golgi apparatus] Closed in the default model.

2423. MAR08900
   GQ1balpha [cytosol] ⇌ GQ1balpha [Golgi apparatus]

2424. MAR08902
   GQ1b [cytosol] → GQ1b [Golgi apparatus] Closed in the default model.

2425. MAR08904
   GT1a [cytosol] → GT1a [Golgi apparatus] Closed in the default model.

2426. MAR08920
   mannose [Golgi apparatus] → mannose [cytosol]

2427. MAR09665
   AMP [Golgi apparatus] → AMP [cytosol] Closed in the default model.

2428. MAR09666
   phosphatidate-LD-PC pool [Golgi apparatus] → phosphatidate-LD-PC pool [cytosol] Closed in the default model.

2429. phosphatidate-LD-PC pool transport(Cytosol to Mitochondria)
   phosphatidate-LD-PC pool [cytosol] → phosphatidate-LD-PC pool [mitochondria] Closed in the default model.

2430. MAR09667
   n5m2masn [Golgi apparatus] ⇌ n5m2masn [cytosol]

2431. MAR09648
   n5m2masn [cytosol] ⇌ n5m2masn [extracellular]

2432. MAR09668
   glcnac-alpha-1,4-core 2 [Golgi apparatus] → glcnac-alpha-1,4-core 2 [cytosol] Closed in the default model.

2433. MAR09655
   glcnac-alpha-1,4-core 2 [cytosol] → glcnac-alpha-1,4-core 2 [extracellular] Closed in the default model.

2434. MAR09669
   core 5 [Golgi apparatus] → core 5 [cytosol] Closed in the default model.

2435. MAR09660
   core 5 [cytosol] → core 5 [extracellular] Closed in the default model.

2436. MAR09670
   core 7 [Golgi apparatus] → core 7 [cytosol] Closed in the default model.

2437. MAR09661
   core 7 [cytosol] → core 7 [extracellular] Closed in the default model.

2438. MAR09671
   core 8 [Golgi apparatus] → core 8 [cytosol] Closed in the default model.

2439. MAR09662
   core 8 [cytosol] → core 8 [extracellular] Closed in the default model.

2440. MAR07182
   G00032 [Golgi apparatus] → G00032 [extracellular]

2441. MAR07330
   G00022 [Golgi apparatus] → G00022 [extracellular]

2442. MAR07307
   (alpha-D-mannosyl)8-beta-D-mannosyl-diacetylchitobiosyl-L-asparagine (protein) [endoplasmic reticulum] → (alpha-D-mannosyl)8-beta-D-mannosyl-diacetylchitobiosyl-L-asparagine (protein) [Golgi apparatus] Closed in the default model.

2443. MAR01809
   5beta-cholestan-3alpha,7alpha,12alpha-triol [cytosol] ⇌ 5beta-cholestan-3alpha,7alpha,12alpha-triol [endoplasmic reticulum]

2444. MAR00730
   ceramide pool [cytosol] → ceramide pool [endoplasmic reticulum]
   Genes: VAPA or CERT1 or VAPB or CSNK1G2 or PPM1L or PRKD1
   Evidence: PMID 10856719 Closed in the default model.

2445. MAR00768
   glucosylceramide pool [cytosol] → glucosylceramide pool [endoplasmic reticulum]
   Genes: CERT1
   Evidence: PMID 10856719

2446. MAR00966
   5(S)-HETE [cytosol] → 5(S)-HETE [endoplasmic reticulum] Closed in the default model.

2447. MAR01143
   5-oxo-6-trans-LTB4 [cytosol] ⇌ 5-oxo-6-trans-LTB4 [endoplasmic reticulum]

2448. MAR01189
   5-oxo-(6E)-12-epi-LTB4 [cytosol] ⇌ 5-oxo-(6E)-12-epi-LTB4 [endoplasmic reticulum]

2449. MAR01240
   10,11-dihydro-20-trihydroxy-LTB4 [endoplasmic reticulum] → 10,11-dihydro-20-trihydroxy-LTB4 [cytosol] Closed in the default model.

2450. MAR01252
   20-CoA-20-oxo-LTB4 [cytosol] → 20-CoA-20-oxo-LTB4 [endoplasmic reticulum] Closed in the default model.

2451. MAR01269
   10,11-dihydro-LTB4-CoA [cytosol] → 10,11-dihydro-LTB4-CoA [endoplasmic reticulum] Closed in the default model.

2452. MAR01392, EC 1.14.99.1
   2 H+ [cytosol] + prostaglandin G1 [cytosol] → H2O [endoplasmic reticulum] + prostaglandin H1 [cytosol]
   Genes: PTGS2 or PTGS1 Closed in the default model.

2453. MAR01937
   pregnenolone [cytosol] ⇌ pregnenolone [endoplasmic reticulum]

2454. MAR01998
   cortisol [cytosol] ⇌ cortisol [endoplasmic reticulum]

2455. MAR02039
   estrone [cytosol] → estrone [endoplasmic reticulum] Closed in the default model.

2456. MAR02066
   estrone-2,3-quinone [cytosol] ⇌ estrone-2,3-quinone [endoplasmic reticulum]

2457. MAR02081
   estrone-3,4-quinone [cytosol] ⇌ estrone-3,4-quinone [endoplasmic reticulum]

2458. MAR02092
   17beta-estradiol-3,4-quinone [cytosol] ⇌ 17beta-estradiol-3,4-quinone [endoplasmic reticulum]

2459. MAR02103
   17beta-estradiol-2,3-quinone [cytosol] ⇌ 17beta-estradiol-2,3-quinone [endoplasmic reticulum]

2460. MAR02554
   leukotriene B5 [cytosol] ⇌ leukotriene B5 [endoplasmic reticulum]

2461. MAR03953
   6-phospho-D-gluconate [cytosol] ⇌ 6-phospho-D-gluconate [endoplasmic reticulum]

2462. MAR04846
   AMP [cytosol] + ATP [endoplasmic reticulum] → AMP [endoplasmic reticulum] + ATP [cytosol]
   Evidence: PMID 14598172, 18406340, 9759482 Closed in the default model.

2463. MAR04856
   glucose-6-phosphate [cytosol] → glucose-6-phosphate [endoplasmic reticulum]
   Genes: GPI or SLC37A4
   Evidence: PMID 11879177, 12062448 Closed in the default model.

2464. MAR04876
   ribose-5-phosphate [cytosol] ⇌ ribose-5-phosphate [endoplasmic reticulum]

2465. MAR04877
   ribulose-5-phosphate [cytosol] → ribulose-5-phosphate [endoplasmic reticulum]
   Evidence: PMID 16756494 Closed in the default model.

2466. MAR04878
   UDP-glucose [cytosol] → UDP-glucose [endoplasmic reticulum]
   Evidence: PMID 7050120 Closed in the default model.

2467. MAR04883
   H2O [cytosol] → H2O [endoplasmic reticulum]
   Evidence: PMID 3888072, 4684694 Closed in the default model.

2468. MAR04894
   O2 [cytosol] ⇌ O2 [endoplasmic reticulum]

2469. MAR04906
   ADP [endoplasmic reticulum] + ATP [cytosol] → ADP [cytosol] + ATP [endoplasmic reticulum]
   Genes: NME1-NME2 or NME3 or NME4 or NME5 or NME7 or AK9 or NME6 or NME1 or NME2
   Evidence: PMID 1459, 18406340, 8132483, 14598172

2470. MAR04913
   CoA [cytosol] → CoA [endoplasmic reticulum]
   Evidence: PMID 14598172 Closed in the default model.

2471. MAR04917
   CO2 [cytosol] ⇌ CO2 [endoplasmic reticulum]
   Evidence: PMID 3888072, 911815

2472. MAR04941
   CMP [cytosol] ⇌ CMP [endoplasmic reticulum]
   Evidence: PMID 7325681

2473. MAR05012
   N-acetyl-D-mannosamine [endoplasmic reticulum] → N-acetyl-D-mannosamine [extracellular]

2474. MAR05205
   apoA1 [cytosol] → apoA1 [endoplasmic reticulum]
   Evidence: PMID 12006608

2475. MAR05245
   VLDL [endoplasmic reticulum] → VLDL [extracellular] Closed in the default model.

2476. MAR00006, EC 3.1.1.34, 3.1.1.23
   VLDL → 10385 TAG-VLDL pool + VLDL remnant  (extracellular)
   Genes: MGLL or ABHD12 or SDC1 or HSPG2 or ABHD6 or LPL or GPIHBP1 Closed in the default model.

2477. MAR00007, EC 3.1.1.34
   H2O + TAG-VLDL pool → 1,2-diacylglycerol-VLDL pool + fatty acid-VLDL pool  (extracellular)
   Genes: LPL Closed in the default model.

2478. MAR00008, EC 3.1.1.34
   1,2-diacylglycerol-VLDL pool + H2O → 1-acylglycerol-VLDL pool + fatty acid-VLDL pool  (extracellular)
   Genes: LPL Closed in the default model.

2479. MAR00009
   1-acylglycerol-VLDL pool [extracellular] → 1-acylglycerol-VLDL pool [cytosol] Closed in the default model.

2480. Triacylglycerol Transport, EC 3.1.6.2
   TAG-VLDL pool [extracellular] → TAG-VLDL pool [cytosol] Closed in the default model.

2481. Export of Triglyceride
   TAG-VLDL pool [cytosol] → TAG-VLDL pool [extracellular] Closed in the default model.

2482. TAG-VLDL pool transport (Cytosol to Endoplasmic reticulum)
   TAG-VLDL pool [cytosol] → TAG-VLDL pool [endoplasmic reticulum] Closed in the default model.

2483. MAR05241
   VLDL remnant [extracellular] → VLDL remnant [lysosome]
   Genes: LDLR

2484. MAR05342
   H+ [cytosol] + Pi [cytosol] → H+ [endoplasmic reticulum] + Pi [endoplasmic reticulum]
   Genes: SLC17A7 or SLC17A3
   Evidence: PMID 8691743 Closed in the default model.

2485. MAR05347
   PPi [cytosol] → PPi [endoplasmic reticulum]
   Evidence: PMID 3031070, 6253473 Closed in the default model.

2486. MAR05354
   CDP-choline [cytosol] → CDP-choline [endoplasmic reticulum] Closed in the default model.

2487. MAR06386
   glucose-6-phosphate [cytosol] + Pi [endoplasmic reticulum] → glucose-6-phosphate [endoplasmic reticulum] + Pi [cytosol]
   Genes: SLC37A4
   Evidence: PMID 12811562

2488. MAR06387
   Na+ [cytosol] + Pi [cytosol] → Na+ [endoplasmic reticulum] + Pi [endoplasmic reticulum]
   Evidence: PMID 17466261 Closed in the default model.

2489. MAR06388
   Pi [endoplasmic reticulum] + PPi [cytosol] → Pi [cytosol] + PPi [endoplasmic reticulum]
   Evidence: PMID 8691743 Closed in the default model.

2490. MAR06425
   alpha-tocotrienol [cytosol] → alpha-tocotrienol [endoplasmic reticulum] Closed in the default model.

2491. MAR06430
   13-carboxy-alpha-tocotrienol [endoplasmic reticulum] → 13-carboxy-alpha-tocotrienol [cytosol] Closed in the default model.

2492. MAR06431
   13-carboxy-alpha-tocotrienol [cytosol] → 13-carboxy-alpha-tocotrienol [mitochondria]

2493. MAR06445
   13-carboxy-gamma-tocotrienol [endoplasmic reticulum] → 13-carboxy-gamma-tocotrienol [cytosol] Closed in the default model.

2494. MAR06446
   13-carboxy-gamma-tocotrienol [cytosol] → 13-carboxy-gamma-tocotrienol [mitochondria] Closed in the default model.

2495. MAR06463
   gamma-tocopherol [cytosol] → gamma-tocopherol [endoplasmic reticulum] Closed in the default model.

2496. MAR06468
   13-carboxy-gamma-tocopherol [cytosol] → 13-carboxy-gamma-tocopherol [endoplasmic reticulum] Closed in the default model.

2497. MAR06475
   alpha-tocopherol [cytosol] → alpha-tocopherol [endoplasmic reticulum] Closed in the default model.

2498. MAR06480
   13-carboxy-alpha-tocopherol [endoplasmic reticulum] → 13-carboxy-alpha-tocopherol [cytosol] Closed in the default model.

2499. MAR06481
   13-carboxy-alpha-tocopherol [cytosol] → 13-carboxy-alpha-tocopherol [mitochondria]

2500. MAR07257
   dolichyl-phosphate [endoplasmic reticulum] → dolichyl-phosphate [cytosol]

2501. MAR07262
   dolichol [cytosol] ⇌ dolichol [endoplasmic reticulum]

2502. MAR07272
   dolichyl-phosphate-D-mannose [cytosol] → dolichyl-phosphate-D-mannose [endoplasmic reticulum]

2503. MAR07273
   G00006 [cytosol] → G00006 [endoplasmic reticulum]

2504. MAR07766
   SAM [cytosol] → SAM [endoplasmic reticulum] Closed in the default model.

2505. MAR07768
   SAH [cytosol] → SAH [endoplasmic reticulum] Closed in the default model.

2506. MAR07772
   NAD+ [endoplasmic reticulum] → NAD+ [cytosol] Closed in the default model.

2507. MAR07776
   NADH [cytosol] → NADH [endoplasmic reticulum] Closed in the default model.

2508. MAR07778
   NADP+ [endoplasmic reticulum] → NADP+ [cytosol] Closed in the default model.

2509. MAR07780
   NADPH [cytosol] → NADPH [endoplasmic reticulum] Closed in the default model.

2510. MAR07789
   FADH2 [cytosol] → FADH2 [endoplasmic reticulum]

2511. MAR07791
   FAD [endoplasmic reticulum] → FAD [cytosol]

2512. MAR07929
   11-deoxycortisol [cytosol] ⇌ 11-deoxycortisol [endoplasmic reticulum]

2513. MAR07933
   11-deoxycorticosterone [cytosol] → 11-deoxycorticosterone [endoplasmic reticulum] Closed in the default model.

2514. MAR07947
   pregnenolone sulfate [cytosol] → pregnenolone sulfate [endoplasmic reticulum] Closed in the default model.

2515. MAR07953
   dehydroepiandrosterone [cytosol] ⇌ dehydroepiandrosterone [endoplasmic reticulum]

2516. MAR07956
   testosterone [cytosol] ⇌ testosterone [endoplasmic reticulum]

2517. MAR07960
   6beta-hydroxytestosterone [cytosol] → 6beta-hydroxytestosterone [endoplasmic reticulum] Closed in the default model.

2518. MAR07963
   estrone-glucuronide [cytosol] → estrone-glucuronide [endoplasmic reticulum] Closed in the default model.

2519. MAR07966
   androsterone-glucuronide [cytosol] ⇌ androsterone-glucuronide [endoplasmic reticulum]

2520. MAR07969
   estradiol-17beta [cytosol] → estradiol-17beta [endoplasmic reticulum] Closed in the default model.

2521. MAR07981
   etiocholan-3alpha-ol-17-one 3-glucuronide [cytosol] ⇌ etiocholan-3alpha-ol-17-one 3-glucuronide [endoplasmic reticulum]

2522. MAR07983
   estriol [cytosol] ⇌ estriol [endoplasmic reticulum]

2523. MAR07985
   16-glucuronide-estriol [cytosol] ⇌ 16-glucuronide-estriol [endoplasmic reticulum]

2524. MAR07988
   5-alpha-dihydrotestosterone [cytosol] ⇌ 5-alpha-dihydrotestosterone [endoplasmic reticulum]

2525. MAR07989
   5alpha-dihydrotestosterone-glucuronide [cytosol] ⇌ 5alpha-dihydrotestosterone-glucuronide [endoplasmic reticulum]

2526. MAR08030
   N6,N6,N6-trimethyl-L-lysine [endoplasmic reticulum] → N6,N6,N6-trimethyl-L-lysine [cytosol]

2527. Transport of N6, N6, N6-Trimethyl-L-Lysine, Diffusion
   N6,N6,N6-trimethyl-L-lysine [cytosol] ⇌ N6,N6,N6-trimethyl-L-lysine [extracellular]

2528. MAR08058
   ebastine [cytosol] → ebastine [endoplasmic reticulum] Closed in the default model.

2529. MAR08060
   hydroxylated-ebastine [cytosol] → hydroxylated-ebastine [endoplasmic reticulum] Closed in the default model.

2530. MAR08234
   sphingosine-1-phosphate [cytosol] ⇌ sphingosine-1-phosphate [endoplasmic reticulum]

2531. MAR08236
   sphingosine [cytosol] ⇌ sphingosine [endoplasmic reticulum]

2532. MAR08239
   sphinganine-1-phosphate [cytosol] ⇌ sphinganine-1-phosphate [endoplasmic reticulum]

2533. MAR08347
   L-gulono-1,4-lactone [cytosol] → L-gulono-1,4-lactone [endoplasmic reticulum] Closed in the default model.

2534. MAR08350
   D-glucurono-6,3-lactone [cytosol] ⇌ D-glucurono-6,3-lactone [endoplasmic reticulum]

2535. MAR08351
   L-gulonate [endoplasmic reticulum] → L-gulonate [cytosol]

2536. MAR08358
   acetaldehyde [cytosol] ⇌ acetaldehyde [endoplasmic reticulum]

2537. MAR08382
   glucosaminyl-acylphosphatidylinositol [cytosol] → glucosaminyl-acylphosphatidylinositol [endoplasmic reticulum]

2538. MAR08594
   androsterone [cytosol] ⇌ androsterone [endoplasmic reticulum]

2539. MAR08715
   retinoyl-glucuronide [endoplasmic reticulum] → retinoyl-glucuronide [cytosol]

2540. MAR08714
   retinoyl-glucuronide [cytosol] → retinoyl-glucuronide [extracellular]

2541. MAR08716
   13-cis-retinoate [cytosol] → 13-cis-retinoate [endoplasmic reticulum]

2542. MAR08719
   13-cis-retinoyl-glucuronide [endoplasmic reticulum] → 13-cis-retinoyl-glucuronide [cytosol] Closed in the default model.

2543. MAR08718
   13-cis-retinoyl-glucuronide [cytosol] → 13-cis-retinoyl-glucuronide [extracellular]

2544. MAR08851
   testosterone glucuronide [cytosol] ⇌ testosterone glucuronide [endoplasmic reticulum]

2545. MAR08855
   thromboxane A2 [cytosol] → thromboxane A2 [endoplasmic reticulum] Closed in the default model.

Subsystem: Transport reactions